ceramide and sphingolipid recycling and degradation (yeast) in an organism or community that the file does not name
Subsystem of Bacteria_sp_5 (MetabioinfomicsLab/Sanguineti_2025_code), a genome-scale metabolic model of an organism or community that the file does not name. It holds 4 reactions and 1 gene.

reaction | equation | compartment | EC | gene rule | PMID
rxn00196_c0: 2,5-dioxopentanoate:NADP+ 5-oxidoreductase | H2O + NADP + 2,5-Dioxopentanoate ⇌ 2 H+ + NADPH + 2-Oxoglutarate | cytosol | 1.2.1.26 | mca_mca_bin_89263_contig_118634_1313_3 | -
rxn00653_c0: 3-aminopropanal:NAD+ oxidoreductase | 2 H+ + NADH + beta-Alanine ⇌ H2O + NAD + 3-Aminopropanal | cytosol | 1.2.1.19, 1.5.1.35 | mca_mca_bin_89263_contig_118634_1313_3 | -
rxn01851_c0: 4-aminobutanal:NAD+ 1-oxidoreductase | H2O + NAD + 4-Aminobutanal → 2 H+ + NADH + GABA | cytosol | 1.2.1.19, 1.5.1.35 | mca_mca_bin_89263_contig_118634_1313_3 | -
rxn02350_c0: 4-Trimethylammoniobutanal:NAD+ 1-oxidoreductase | H2O + NAD + 4-Trimethylammoniobutanal ⇌ 2 H+ + NADH + gamma-butyrobetaine | cytosol | 1.2.1.47 | mca_mca_bin_89263_contig_118634_1313_3 | -